AGORA2 Lactobacillus paracasei subsp paracasei Lpp120: Sulfur metabolism
Organism: Lactobacillus paracasei subsp paracasei Lpp120
8 reactions and 12 genes.
Reactions are grouped by the subsystem they have in other AGORA2 strains.

reaction | equation | compartment | EC | gene rule | PMID
ACOASL: S-Alkyl-L-cysteine S-oxide alkyl-sulfenate-lyase | S-Alkyl-L-cysteine S-oxide ⇌ 2-aminoacrylic acid + Alkyl sulfenate | cytoplasm | - | LPP120_RS07430 or WP_011674193.1 | -
H2O2OR: thiol-containing-reductant:hydroperoxide oxidoreductase | 2 Aryl thiol + Hydroperoxide ⇌ Water + alcohol + Oxidized thiol-containing reductant (R-S-S-R) | cytoplasm | - | WP_003567571.1 | -
MESAAOR: 2-mercaptoethanesulfonate,acetoacetate:NADP+ oxidoreductase | Acetoacetate + Coenzyme M + Nicotinamide adenine dinucleotide phosphate ⇌ Carbon dioxide + Nicotinamide adenine dinucleotide phosphate - reduced + 2-(2-Oxopropylthio)ethanesulfonate | cytoplasm | - | WP_003564228.1 | -
MPTGPH: S-Methyl-3-phospho-1-thio-D-glycerate phosphohydrolase | Water + S-Methyl-3-phospho-1-thio-D-glycerate ⇌ proton + S-Methyl-1-thio-D-glycerate + hydrogenphosphate | cytoplasm | - | LPP120_RS08785 | -
THSr1dmq: Thiosulfate reductase (2-demethylmenaquinone) | 2-Demethylmenaquinol 8 [cytoplasm] + thiosulfate(2-) [extracellular] → 2-Demethylmenaquinone 8 [cytoplasm] + Hydrogen sulfide [extracellular] + Sulfite [extracellular] | several | - | - | -
TRDRr: Thioredoxin reductase (EC 1.8.1.9) | proton + Nicotinamide adenine dinucleotide phosphate - reduced + Oxidized thioredoxin ⇌ Nicotinamide adenine dinucleotide phosphate + Reduced thioredoxin | cytoplasm | 1.8.1.9 | LPP120_RS07685 or LPP120_RS04965 | -
TSULST: Thiosulfate thiol sulfurtransferase | 2 Reduced glutathione + thiosulfate(2-) ⇌ Oxidized glutathione + Hydrogen sulfide + Sulfite | cytoplasm | - | WP_003594368.1 or WP_003574915.1 or WP_003565195.1 or LPP120_RS03210 or WP_003594266.1 | -
SULR: sulfite reductase (NADPH2) | 3 Water + Hydrogen sulfide + 3 Nicotinamide adenine dinucleotide phosphate ⇌ 5 proton + 3 Nicotinamide adenine dinucleotide phosphate - reduced + Sulfite | cytoplasm | 1.8.2.2 | - | -